One subsystem of KBase model GCF_000294775.2, a genome-scale metabolic model of Cytobacillus oceanisediminis 2691: 7 reactions and 19 genes.
The model file names no subsystems; reactions are grouped by the subsystem or pathway that their identifiers have in BiGG, VMH, KEGG or MetaCyc, so a group may be only a fragment of its pathway.

reaction | equation | compartment | EC | gene rule | PMID
nitrite transport in via proton symport, reversible | H+ [extracellular space] + Nitrite [extracellular space] ⇌ H+ [cytosol] + Nitrite [cytosol] | several | - | A361_RS18025 | -
Cadmium-translocating P-type ATPase | H2O [cytosol] + ATP [cytosol] + Cd2+ [cytosol] → ADP [cytosol] + Phosphate [cytosol] + H+ [cytosol] + Cd2+ [extracellular space] | several | 3.6.3.3, 3.6.3.46, 3.A.3.-.- | A361_RS27595 and A361_RS03940 and A361_RS27405 and A361_RS03595 and A361_RS18270 and A361_RS05695 and A361_RS27930 and A361_RS10175 | -
iron (II) transport via ABC system | H2O [cytosol] + ATP [cytosol] + Fe2+ [extracellular space] → ADP [cytosol] + Phosphate [cytosol] + H+ [cytosol] + Fe2+ [cytosol] | several | - | A361_RS27480 and A361_RS27475 | -
phosphate-transporting ATPase | H2O [cytosol] + ATP [cytosol] + Phosphate [extracellular space] ⇌ ADP [cytosol] + 2 Phosphate [cytosol] + H+ [cytosol] | several | 3.6.3.27, 3.A.1.7.-, 7.3.2.1 | A361_RS20905 and A361_RS20900 and A361_RS20915 and A361_RS20910 | -
zinc transport via ABC system | H2O [cytosol] + ATP [cytosol] + Zn2+ [extracellular space] → ADP [cytosol] + Phosphate [cytosol] + Zn2+ [cytosol] + H+ [cytosol] | several | 3.A.1.15.-, 7.2.2.s | A361_RS28015 and A361_RS22840 and A361_RS20990 and A361_RS20985 | -
ATP phosphohydrolase (ferric-ion-transporting) | H2O [cytosol] + ATP [cytosol] + fe3 [extracellular space] → ADP [cytosol] + Phosphate [cytosol] + H+ [cytosol] + fe3 [cytosol] | several | 3.6.3.30, 7.2.2.e | - | -
Mercury (Hg+2) ABC transporter | H2O [cytosol] + ATP [cytosol] + Hg2+ [cytosol] → ADP [cytosol] + Phosphate [cytosol] + H+ [cytosol] + Hg2+ [extracellular space] | several | - | A361_RS27595 and A361_RS03940 and A361_RS27405 and A361_RS03595 and A361_RS18270 and A361_RS05695 and A361_RS27930 and A361_RS10175 | -

Genes: A361_RS18025, A361_RS27595, A361_RS03940, A361_RS27405, A361_RS03595, A361_RS18270, A361_RS05695, A361_RS27930, A361_RS10175, A361_RS27480, A361_RS27475, A361_RS20905, A361_RS20900, A361_RS20915, A361_RS20910, A361_RS28015, A361_RS22840, A361_RS20990, A361_RS20985

Subsystem: Inorganic Ion Transport and Metabolism